Porphyrin and chlorophyll metabolism in Lactiplantibacillus plantarum
Subsystem of Lactobacillus plantarum strain P31 (Tjmoutinho/Lactobacillus), a genome-scale metabolic model of Lactiplantibacillus plantarum. It holds 17 reactions and 4 genes.
The model file names no subsystems; reactions are grouped by the subsystem or pathway that their identifiers have in BiGG, VMH, KEGG or MetaCyc, so a group may be only a fragment of its pathway.

1. L-Glutamate:tRNA(Glu) ligase (AMP-forming), EC 6.1.1.17, 6.1.1.24
   ATP + L-Glutamate + tRNA-Glu → PPi + AMP + H+ + L-Glutamyl-tRNA-Glu  (cytosol)
   Genes: 1590_._328_._peg_._2339

2. precorrin-8X methylmutase, EC 5.4.1.2, 5.4.99.60
   2 H+ + Cobalt-precorrin 8 ⇌ Cobyrinate  (cytosol)
   Genes: 1590_._328_._peg_._2212

3. Precorrin 8X 11,12-methylmutase, EC 5.4.1.2, 5.4.99.61
   3 H+ + Precorrin 8 ⇌ Hydrogenobyrinate  (cytosol)
   Genes: 1590_._328_._peg_._2212

4. protoheme ferro-lyase (protoporphyrin-forming), EC 4.99.1.1
   Protoporphyrin + Fe2+ ⇌ Heme + 2 H+  (cytosol)
   Genes: 1590_._328_._peg_._3079

5. ATP:cobinamide Cobeta-adenosyltransferase, EC 2.5.1.17
   ATP + H+ + Cobinamide → Triphosphate + Adenosyl cobinamide  (cytosol)

6. Adenosyl cobinamide kinase, EC 2.7.1.156
   ATP + Adenosyl cobinamide ⇌ ADP + H+ + Adenosyl cobinamide phosphate  (cytosol)
   Genes: 1590_._328_._peg_._280

7. rxn04413, EC 2.7.1.156
   GTP + Adenosyl cobinamide ⇌ GDP + H+ + Adenosyl cobinamide phosphate  (cytosol)
   Genes: 1590_._328_._peg_._280

8. Adenosyl cobinamide phosphate guanyltransferase, EC 2.7.7.62
   GTP + Adenosyl cobinamide phosphate → PPi + H+ + Adenosylcobinamide-GDP  (cytosol)

9. Adenosylcobalamin 5'-phosphate synthase, EC 2.7.8.26
   alpha-Ribazole + Adenosylcobinamide-GDP → H+ + GMP + Calomide  (cytosol)

10. Protoporphyrinogen-IX:oxygen oxidoreductase, EC 1.3.3.4
   6 H2O + 2 Protoporphyrin → 3 O2 + 2 ProtoporphyrinogenIX  (cytosol)

11. Coproporphyrinogen:oxygen oxidoreductase(decarboxylating), EC 1.3.3.3
   2 H2O + 2 CO2 + ProtoporphyrinogenIX → O2 + 2 H+ + CoproporphyrinogenIII  (cytosol)

12. Uroporphyrinogen-III carboxy-lyase, EC 4.1.1.37
   4 CO2 + CoproporphyrinogenIII → 4 H+ + UroporphyrinogenIII  (cytosol)

13. S-Adenosyl-L-methionine:uroporphyrin-III C-methyltransferase, EC 2.1.1.107
   2 S-Adenosyl-L-methionine + UroporphyrinogenIII → 2 S-Adenosyl-homocysteine + H+ + Precorrin 2  (cytosol)

14. S-Adenosyl-L-methionine:uroporphyrin-III C-methyltransferase, EC 1.3.1.76
   NAD + Precorrin 2 → NADH + 2 H+ + Sirohydrochlorin  (cytosol)

15. S-Adenosyl-L-methionine:uroporphyrin-III C-methyltransferase, EC 4.99.1.4
   Sirohydrochlorin + Fe2+ → 2 H+ + Siroheme  (cytosol)

16. Nicotinate-nucleotide:dimethylbenzimidazole phospho-D-ribosyltransferase, EC 2.4.2.21
   Nicotinate ribonucleotide + Dimethylbenzimidazole → H+ + Niacin + alpha-Ribazole 5'-phosphate  (cytosol)

17. alpha-ribazole 5-phosphate phosphatase, EC 3.1.3.73
   H2O + alpha-Ribazole 5'-phosphate → Phosphate + alpha-Ribazole  (cytosol)